De Novo Triacylglycerol Biosynthesis TG(22:1(13Z)/22:1(13Z)/22:5(4Z,7Z,10Z,13Z,16Z)) (SMP0068287, PW069297)

Organism: Mus musculus
Category: Metabolic

Summary:
A triglyceride (TG, triacylglycerol, TAG, or triacylglyceride) is an ester derived from glycerol and three fatty acids. Triglycerides are the main constituents of body fat in humans and other animals, as well as vegetable fat. They are also present in the blood to enable the bidirectional transference of adipose fat and blood glucose from the liver, and are a major component of human skin oils (Wikipedia). De novo biosynthesis of triglycerides is also known as the phosphatidic acid pathway, and it is mainly associated with the liver and adipose tissue. All membrane-localized enzymes are coloured dark green in the image. First, dihydroxyacetone phosphate (or glycerone phosphate) from glycolysis is used by the cytosolic enzyme glycerol-3-phosphate dehydrogenase [NAD(+)] to synthesize sn-glycerol 3-phosphate. Second, the mitochondrial outer membrane enzyme glycerol-3-phosphate acyltransferase esterifies an acyl-group to the sn-1 position of sn-glycerol 3-phosphate to form 1-acyl-sn-glycerol 3-phosphate (lysophosphatidic acid or LPA). The next three steps are localized to the endoplasmic reticulum membrane. The enzyme 1-acyl-sn-glycerol-3-phosphate acyltransferase converts LPA into phosphatidic acid (1,2-diacyl-sn-glycerol 3-phosphate) by esterifying an acyl-group to the sn-2 position of the glycerol backbone. Next, magnesium-dependent phosphatidate phosphatase catalyzes the conversion of phosphatidic acid into diacylglycerol. Last, the enzyme diacylglycerol O-acyltransferase synthesizes triacylglycerol from diacylglycerol and a fatty acyl-CoA.

Steps:
1. NADH + Dihydroxyacetone phosphate + Hydrogen Ion => NAD + Glycerol 3-phosphate; catalysed by Glycerol-3-phosphate dehydrogenase [NAD(+)], cytoplasmic (Gpd1)
2. Glycerol 3-phosphate + Erucoyl-CoA => Coenzyme A + LPA(22:1(13Z)/0:0); catalysed by Glycerol-3-phosphate acyltransferase 1, mitochondrial (Gpam)
3. Transport: LPA(22:1(13Z)/0:0) [Mitochondrial Outer Membrane] => LPA(22:1(13Z)/0:0) [Endoplasmic Reticulum Membrane]
4. LPA(22:1(13Z)/0:0) + Erucoyl-CoA => Coenzyme A + PA(22:1(13Z)/22:1(13Z)); catalysed by 1-acyl-sn-glycerol-3-phosphate acyltransferase beta (Agpat2)
5. Water + PA(22:1(13Z)/22:1(13Z)) => DG(22:1(13Z)/22:1(13Z)/0:0) + Phosphate; catalysed by Phosphatidate phosphatase LPIN1 (Lpin1)
6. Osbondoyl-CoA + DG(22:1(13Z)/22:1(13Z)/0:0) => Coenzyme A + TG(22:1(13Z)/22:1(13Z)/22:5(4Z,7Z,10Z,13Z,16Z)); catalysed by Diacylglycerol O-acyltransferase 1 (Dgat1)

Linked pathways:
Glycolysis via Dihydroxyacetone phosphate

Proteins:
Diacylglycerol O-acyltransferase 1 (Dgat1, Q9Z2A7); Glycerol-3-phosphate acyltransferase 1, mitochondrial (Gpam, Q61586); Phosphatidate phosphatase LPIN1 (Lpin1, Q91ZP3); 1-acyl-sn-glycerol-3-phosphate acyltransferase beta (Agpat2, Q8K3K7); Glycerol-3-phosphate dehydrogenase [NAD(+)], cytoplasmic (Gpd1, P13707)

Metabolites:
Coenzyme A; DG(22:1(13Z)/22:1(13Z)/0:0); Dihydroxyacetone phosphate; Erucoyl-CoA; Glycerol 3-phosphate; Hydrogen Ion; LPA(22:1(13Z)/0:0); NAD; NADH; Osbondoyl-CoA; PA(22:1(13Z)/22:1(13Z)); Phosphate; TG(22:1(13Z)/22:1(13Z)/22:5(4Z,7Z,10Z,13Z,16Z)); Water